Clostridium_tyrobutyricum_UC7086_SEED_model (marcelo-nd/bacarena_DF): Folate biosynthesis
Organism: Clostridium tyrobutyricum UC7086
11 reactions and 7 genes.
The model file names no subsystems; reactions are grouped by the subsystem or pathway that their identifiers have in BiGG, VMH, KEGG or MetaCyc, so a group may be only a fragment of its pathway.

reaction | equation | compartment | EC | gene rule | PMID
2 amino 4 hydroxy 6 D erythro 1 2 3 trihydroxypropyl 7 8 dihydropteridine glycolaldehyde lyase | Dihydroneopterin <-> Glycolaldehyde + 6-hydroxymethyl dihydropterin | cytosol_0 | 4.1.2.25 | fig|1212547.3.peg.526 | -
ATP 2 amino 4 hydroxy 6 hydroxymethyl 7 8 dihydropteridine 6 pyrophosphotransferase | ATP + 6-hydroxymethyl dihydropterin <-> AMP + H+ + 2-Amino-4-hydroxy-6-hydroxymethyl-7-8-dihydropteridinediphosphate | cytosol_0 | 2.7.6.3 | fig|1212547.3.peg.526 | -
2 amino 4 hydroxy 6 hydroxymethyl 7 8 dihydropteridine diphosphate 4 aminobenzoate 2 amino 4 hydroxydihydropteridine 6 methenyltransferase | ABEE + 2-Amino-4-hydroxy-6-hydroxymethyl-7-8-dihydropteridinediphosphate -> PPi + H+ + Dihydropteroate | cytosol_0 | 2.5.1.15 | fig|1212547.3.peg.525 | -
2 amino 4 hydroxy 6 hydroxymethyl 7 8 dihydropteridine 4 aminobenzoate 2 amino 4 hydroxydihydropteridine 6 methenyltransferase | ABEE + 6-hydroxymethyl dihydropterin <-> H2O + Dihydropteroate | cytosol_0 | 2.5.1.15 | fig|1212547.3.peg.525 | -
7,8-dihydropteroate:L-glutamate ligase (ADP-forming) | ATP + L-Glutamate + Dihydropteroate -> ADP + Phosphate + H+ + Dihydrofolate | cytosol_0 | 6.3.2.12, 6.3.2.17 | fig|1212547.3.peg.817 and fig|1212547.3.peg.817 | -
chorismate:L-glutamine aminotransferase | L-Glutamine + Chorismate <-> L-Glutamate + ADC | cytosol_0 | 2.6.1.85 | fig|1212547.3.peg.1197 | -
Tetrahydrofolate:L-glutamate gamma-ligase (ADP-forming) | ATP + L-Glutamate + Tetrahydrofolate -> ADP + Phosphate + H+ + THF-L-glutamate | cytosol_0 | 6.3.2.17 | fig|1212547.3.peg.817 and fig|1212547.3.peg.817 | -
GTP 8 9 hydrolase | H2O + GTP -> Formamidopyrimidine nucleoside triphosphate | cytosol_0 | 3.5.4.16 | fig|1212547.3.peg.523 or (fig|1212547.3.peg.1690 or fig|1212547.3.peg.2706) | -
formamidopyrimidine nucleoside triphosphate amidohydrolase | H2O + Formamidopyrimidine nucleoside triphosphate <-> Formate + H+ + 2,5-Diaminopyrimidine nucleoside triphosphate | cytosol_0 | 3.5.4.16 | fig|1212547.3.peg.523 or (fig|1212547.3.peg.1690 or fig|1212547.3.peg.2706) | -
2 5 Diaminopyrimidine nucleoside triphosphate mutase | 2,5-Diaminopyrimidine nucleoside triphosphate <-> 2,5-Diamino-6-(5'-triphosphoryl-3',4'-trihydroxy-2'-oxopentyl)- amino-4-oxopyrimidine | cytosol_0 | 3.5.4.16 | fig|1212547.3.peg.523 or (fig|1212547.3.peg.1690 or fig|1212547.3.peg.2706) | -
2 Amino 4 hydroxy 6 erythro 1 2 3 trihydroxypropyl dihydropteridine triphosphate hydrolase | 2,5-Diamino-6-(5'-triphosphoryl-3',4'-trihydroxy-2'-oxopentyl)- amino-4-oxopyrimidine -> H2O + 7,8-Dihydroneopterin 3'-triphosphate | cytosol_0 | 3.5.4.16 | fig|1212547.3.peg.523 or (fig|1212547.3.peg.2706 or fig|1212547.3.peg.1690) | -

Genes: fig|1212547.3.peg.525, fig|1212547.3.peg.526, fig|1212547.3.peg.523, fig|1212547.3.peg.2706, fig|1212547.3.peg.1690, fig|1212547.3.peg.1197, fig|1212547.3.peg.817